# Nucleotide metabolism - Anoxybacteroides amylolyticum
KEGG pathway aamy01232
Organism: Anoxybacteroides amylolyticum (Prokaryotes > Bacteria > Bacilli > Anoxybacteroides)
Projected from a reference pathway through KEGG orthologs, so not all of it need apply to this organism.
Class: Pathway map

[Deoxyribonucleotide biosynthesis, ADP/GDP/CDP/UDP => dATP/dGTP/dCTP/dUTP (module M00053, complete in this genome)]
(1) ADP => dADP. dADP + Thioredoxin disulfide + H2O <=> Thioredoxin + ADP (R02017, EC 1.17.4.1). Catalysed by ribonucleoside-diphosphate reductase alpha chain: GFC30_1207, GFC30_2610; ribonucleoside-diphosphate reductase beta chain: nrdB (GFC30_1208).
(2) dADP <=> dATP. ATP + dADP <=> ADP + dATP (R01137, EC 2.7.4.6). Catalysed by nucleoside-diphosphate kinase: GFC30_2408.
(3) New starting compound: GDP => dGDP. dGDP + Thioredoxin disulfide + H2O <=> GDP + Thioredoxin (R02019, EC 1.17.4.1). Catalysed by ribonucleoside-diphosphate reductase alpha chain: GFC30_1207, GFC30_2610; ribonucleoside-diphosphate reductase beta chain: nrdB.
(4) dGDP <=> dGTP. ATP + dGDP <=> ADP + dGTP (R01857, EC 2.7.4.6). Catalysed by nucleoside-diphosphate kinase: GFC30_2408.
(5) New starting compound: CDP => dCDP. dCDP + Thioredoxin disulfide + H2O <=> Thioredoxin + CDP (R02024, EC 1.17.4.1). Catalysed by ribonucleoside-diphosphate reductase alpha chain: GFC30_1207, GFC30_2610; ribonucleoside-diphosphate reductase beta chain: nrdB.
(6) dCDP <=> dCTP. ATP + dCDP <=> ADP + dCTP (R02326, EC 2.7.4.6). Catalysed by nucleoside-diphosphate kinase: GFC30_2408.
(7) New starting compound: UDP <=> dUDP. dUDP + Thioredoxin disulfide + H2O <=> Thioredoxin + UDP (R02018, EC 1.17.4.1). Catalysed by ribonucleoside-diphosphate reductase alpha chain: GFC30_1207, GFC30_2610; ribonucleoside-diphosphate reductase beta chain: nrdB.
(8) dUDP <=> dUTP. ATP + dUDP <=> ADP + dUTP (R02331, EC 2.7.4.6). Catalysed by nucleoside-diphosphate kinase: GFC30_2408.

[Guanine ribonucleotide biosynthesis, IMP => GDP,GTP (module M00050, complete in this genome)]
(1) IMP => Xanthosine 5'-phosphate. IMP + NAD+ + H2O <=> Xanthosine 5'-phosphate + NADH + H+ (R01130, EC 1.1.1.205). Catalysed by IMP dehydrogenase: guaB (GFC30_190).
(2) Xanthosine 5'-phosphate => GMP. ATP + Xanthosine 5'-phosphate + Ammonia <=> AMP + Diphosphate + GMP (R01230, EC 6.3.5.2). Catalysed by GMP synthase (glutamine-hydrolysing): guaA (GFC30_6). Alternatively: ATP + Xanthosine 5'-phosphate + L-Glutamine + H2O <=> AMP + Diphosphate + GMP + L-Glutamate (R01231, EC 6.3.5.2). Catalysed by GMP synthase (glutamine-hydrolysing): guaA.
(3) GMP <=> GDP. ATP + GMP <=> ADP + GDP (R00332, EC 2.7.4.8). Catalysed by guanylate kinase: gmk (GFC30_1461).
(4) GDP <=> GTP. ATP + GDP <=> ADP + GTP (R00330, EC 2.7.4.6). Catalysed by nucleoside-diphosphate kinase: GFC30_2408.

[Pyrimidine ribonucleotide biosynthesis, UMP => UDP/UTP,CDP/CTP (module M00052, complete in this genome)]
(1) UMP <=> UDP. ATP + UMP <=> ADP + UDP (R00158, EC 2.7.4.22). Catalysed by uridylate kinase: pyrH (GFC30_1545).
(2) UDP <=> UTP. ATP + UDP <=> ADP + UTP (R00156, EC 2.7.4.6). Catalysed by nucleoside-diphosphate kinase: GFC30_2408.
(3) UTP => CTP. ATP + UTP + Ammonia <=> ADP + Orthophosphate + CTP (R00571, EC 6.3.4.2). Catalysed by CTP synthase: pyrG (GFC30_338). Alternatively: ATP + UTP + L-Glutamine + H2O <=> ADP + Orthophosphate + CTP + L-Glutamate (R00573, EC 6.3.4.2). Catalysed by CTP synthase: pyrG.
(4) CTP <=> CDP. ATP + CDP <=> ADP + CTP (R00570, EC 2.7.4.6). Catalysed by nucleoside-diphosphate kinase: GFC30_2408.

[Adenine ribonucleotide biosynthesis, IMP => ADP,ATP (module M00049, complete in this genome)]
(1) IMP => N6-(1,2-Dicarboxyethyl)-AMP. GTP + IMP + L-Aspartate <=> GDP + Orthophosphate + N6-(1,2-Dicarboxyethyl)-AMP (R01135, EC 6.3.4.4). Catalysed by adenylosuccinate synthase: purA (GFC30_229).
(2) N6-(1,2-Dicarboxyethyl)-AMP => AMP. N6-(1,2-Dicarboxyethyl)-AMP <=> Fumarate + AMP (R01083, EC 4.3.2.2). Catalysed by adenylosuccinate lyase: purB (GFC30_696).
(3) AMP <=> ADP. ATP + AMP <=> 2 ADP (R00127, EC 2.7.4.3). Catalysed by adenylate kinase: adk (GFC30_55).
(4) ADP <=> ATP. ATP + NDP <=> ADP + Nucleoside triphosphate (R00331, EC 2.7.4.6). Catalysed by nucleoside-diphosphate kinase: GFC30_2408.

[Pyrimidine deoxyribonucleotide biosynthesis, UDP => dTTP (module M00938, partly present)]
(1) UDP <=> dUDP. Reaction R02018 (GFC30_1207, GFC30_2610, nrdB), as in step 7 of module M00053.
(2) dUDP <=> dUTP. Reaction R02331 (GFC30_2408), as in step 8 of module M00053.
(3) dUTP => dUMP. Reaction R02100. No gene is listed for this step.
(4) dUMP => dTMP. dUMP + 5,10-Methylenetetrahydrofolate <=> Dihydrofolate + dTMP (R02101, EC 2.1.1.45). Catalysed by thymidylate synthase: thyA (GFC30_2088).
(5) dTMP => dTDP. ATP + dTMP <=> ADP + dTDP (R02094, EC 2.7.4.9). Catalysed by dTMP kinase: tmk (GFC30_165).
(6) dTDP <=> dTTP. ATP + dTDP <=> ADP + dTTP (R02093, EC 2.7.4.6). Catalysed by nucleoside-diphosphate kinase: GFC30_2408.

[Further reactions]
* Adenosine => Inosine. Adenosine + H2O <=> Inosine + Ammonia (R01560, EC 3.5.4.4). Catalysed by purine-nucleoside/S-methyl-5'-thioadenosine phosphorylase / adenosine deaminase: GFC30_1432.
* Inosine <=> Hypoxanthine. Inosine + Orthophosphate <=> Hypoxanthine + alpha-D-Ribose 1-phosphate (R01863, EC 2.4.2.1). Catalysed by purine-nucleoside phosphorylase: GFC30_2510; purine-nucleoside phosphorylase: deoD (GFC30_1874); purine-nucleoside/S-methyl-5'-thioadenosine phosphorylase / adenosine deaminase: GFC30_1432.
* Guanosine <=> Guanine. Guanosine + Orthophosphate <=> Guanine + alpha-D-Ribose 1-phosphate (R02147, EC 2.4.2.1). Catalysed by purine-nucleoside phosphorylase: GFC30_2510; purine-nucleoside phosphorylase: deoD; purine-nucleoside/S-methyl-5'-thioadenosine phosphorylase / adenosine deaminase: GFC30_1432.
* Adenine <=> AMP. AMP + Diphosphate <=> Adenine + 5-Phospho-alpha-D-ribose 1-diphosphate (R00190, EC 2.4.2.7). Catalysed by adenine phosphoribosyltransferase: apt (GFC30_2833).
* Adenine => Hypoxanthine. Adenine + H2O <=> Hypoxanthine + Ammonia (R01244, EC 3.5.4.2). Catalysed by adenine deaminase: GFC30_708, ade (GFC30_719).
* Hypoxanthine => IMP. IMP + Diphosphate <=> Hypoxanthine + 5-Phospho-alpha-D-ribose 1-diphosphate (R01132, EC 2.4.2.8). Catalysed by hypoxanthine phosphoribosyltransferase: hpt (GFC30_123).
* dGTP => Deoxyguanosine. dGTP + H2O <=> Deoxyguanosine + Triphosphate (R01856, EC 3.1.5.1). Catalysed by dGTPase: dgt (GFC30_755).
* Deoxyguanosine => dGMP. ATP + Deoxyguanosine <=> ADP + dGMP (R01967, EC 2.7.1.113). Catalysed by deoxyguanosine kinase: GFC30_182.
* Deoxyguanosine <=> Guanine. Deoxyguanosine + Orthophosphate <=> Guanine + 2-Deoxy-D-ribose 1-phosphate (R01969, EC 2.4.2.1). Catalysed by purine-nucleoside phosphorylase: GFC30_2510; purine-nucleoside phosphorylase: deoD.
* Guanine => GMP. GMP + Diphosphate <=> Guanine + 5-Phospho-alpha-D-ribose 1-diphosphate (R01229, EC 2.4.2.8). Catalysed by hypoxanthine phosphoribosyltransferase: hpt.
* dGMP <=> dGDP. ATP + dGMP <=> ADP + dGDP (R02090, EC 2.7.4.8). Catalysed by guanylate kinase: gmk.
* Uracil => UMP. UMP + Diphosphate <=> Uracil + 5-Phospho-alpha-D-ribose 1-diphosphate (R00966, EC 2.4.2.9). Catalysed by uracil phosphoribosyltransferase: upp (GFC30_364); pyrimidine operon attenuation protein / uracil phosphoribosyltransferase: pyrR (GFC30_1441).
* Uridine => UMP. ATP + Uridine <=> ADP + UMP (R00964, EC 2.7.1.48). Catalysed by uridine kinase: udk (GFC30_2797).
* Uridine => UMP. GTP + Uridine <=> GDP + UMP (R00968, EC 2.7.1.48). Catalysed by uridine kinase: udk.
* Uridine <=> Uracil. Uridine + Orthophosphate <=> Uracil + alpha-D-Ribose 1-phosphate (R01876, EC 2.4.2.2). Catalysed by pyrimidine-nucleoside phosphorylase: pdp (GFC30_2509).
* Cytidine => CMP. ATP + Cytidine <=> ADP + CMP (R00513, EC 2.7.1.48). Catalysed by uridine kinase: udk.
* CMP <=> CDP. ATP + CMP <=> ADP + CDP (R00512, EC 2.7.4.25). Catalysed by CMP/dCMP kinase: cmk (GFC30_2429).
* Cytidine => CMP. GTP + Cytidine <=> GDP + CMP (R00517, EC 2.7.1.48). Catalysed by uridine kinase: udk.
* Cytidine => Uridine. Cytidine + H2O <=> Uridine + Ammonia (R01878, EC 3.5.4.5). Catalysed by cytidine deaminase: cdd (GFC30_2686).
* Cytidine <=> Cytosine. Cytidine + Orthophosphate <=> Cytosine + alpha-D-Ribose 1-phosphate (R02296, EC 2.4.2.2). Catalysed by pyrimidine-nucleoside phosphorylase: pdp.
* dCMP => dUMP. dCMP + H2O <=> dUMP + Ammonia (R01663, EC 3.5.4.12). Catalysed by dCMP deaminase: GFC30_2712.
* dUMP => dUDP. ATP + dUMP <=> ADP + dUDP (R02098, EC 2.7.4.9). Catalysed by dTMP kinase: tmk.
* Deoxyuridine => dUMP. ATP + Deoxyuridine <=> ADP + dUMP (R02099, EC 2.7.1.21). Catalysed by thymidine kinase: GFC30_347.
* Deoxycytidine => dCMP. ATP + Deoxycytidine <=> ADP + dCMP (R01666, EC 2.7.1.74). Catalysed by deoxyadenosine/deoxycytidine kinase: GFC30_183.
* dCMP <=> dCDP. ATP + dCMP <=> ADP + dCDP (R01665, EC 2.7.4.25). Catalysed by CMP/dCMP kinase: cmk.
* Deoxycytidine => Deoxyuridine. Deoxycytidine + H2O <=> Deoxyuridine + Ammonia (R02485, EC 3.5.4.5). Catalysed by cytidine deaminase: cdd.
* Thymidine => dTMP. ATP + Thymidine <=> ADP + dTMP (R01567, EC 2.7.1.21). Catalysed by thymidine kinase: GFC30_347.
* Thymidine <=> Thymine. Thymidine + Orthophosphate <=> Thymine + 2-Deoxy-D-ribose 1-phosphate (R01570, EC 2.4.2.2). Catalysed by pyrimidine-nucleoside phosphorylase: pdp.
* dTTP => dTMP. dTTP + H2O <=> dTMP + Diphosphate (R11323, EC 3.6.1.-). Catalysed by nucleoside triphosphate pyrophosphatase: maf (GFC30_2874).
* Adenosine <=> Adenine. Adenosine + Orthophosphate <=> Adenine + alpha-D-Ribose 1-phosphate (R01561, EC 2.4.2.1). Catalysed by purine-nucleoside phosphorylase: GFC30_2510; purine-nucleoside phosphorylase: deoD; purine-nucleoside/S-methyl-5'-thioadenosine phosphorylase / adenosine deaminase: GFC30_1432.
* Xanthine => Xanthosine 5'-phosphate. Xanthosine 5'-phosphate + Diphosphate <=> Xanthine + 5-Phospho-alpha-D-ribose 1-diphosphate (R02142, EC 2.4.2.8). Catalysed by hypoxanthine phosphoribosyltransferase: hpt.
* Xanthosine <=> Xanthine. Xanthosine + Orthophosphate <=> Xanthine + alpha-D-Ribose 1-phosphate (R02297, EC 2.4.2.1). Catalysed by purine-nucleoside phosphorylase: GFC30_2510; purine-nucleoside phosphorylase: deoD.
* UTP => UMP. UTP + H2O <=> UMP + Diphosphate (R00662, EC 3.6.1.-). Catalysed by nucleoside triphosphate pyrophosphatase: maf.
* CTP => CMP. CTP + H2O <=> CMP + Diphosphate (R00515, EC 3.6.1.-). Catalysed by nucleoside triphosphate pyrophosphatase: maf.
* XTP => Xanthosine 5'-phosphate. XTP + H2O <=> Xanthosine 5'-phosphate + Diphosphate (R02720, EC 3.6.1.66). Catalysed by XTP/dITP diphosphohydrolase: rdgB (GFC30_2930).
* dIDP <=> dITP. ATP + dIDP <=> ADP + dITP (R03530, EC 2.7.4.6). Catalysed by nucleoside-diphosphate kinase: GFC30_2408.
* dITP => 2'-Deoxyinosine 5'-phosphate. dITP + H2O <=> 2'-Deoxyinosine 5'-phosphate + Diphosphate (R03531, EC 3.6.1.66). Catalysed by XTP/dITP diphosphohydrolase: rdgB.
* Deoxyinosine <=> Hypoxanthine. Deoxyinosine + Orthophosphate <=> Hypoxanthine + 2-Deoxy-D-ribose 1-phosphate (R02748, EC 2.4.2.1). Catalysed by purine-nucleoside phosphorylase: GFC30_2510; purine-nucleoside phosphorylase: deoD.
* XTP => XDP. XTP + H2O <=> XDP + Orthophosphate (R12589, EC 3.6.1.73). Catalysed by inosine/xanthosine triphosphatase: GFC30_3114.
* ITP => IDP. ITP + H2O <=> IDP + Orthophosphate (R00719, EC 3.6.1.73). Catalysed by inosine/xanthosine triphosphatase: GFC30_3114.
* IDP <=> ITP. ATP + IDP <=> ADP + ITP (R00722, EC 2.7.4.6). Catalysed by nucleoside-diphosphate kinase: GFC30_2408.
* dAMP <=> dADP. ATP + dAMP <=> ADP + dADP (R01547, EC 2.7.4.3). Catalysed by adenylate kinase: adk.
* Deoxyadenosine => dAMP. ATP + Deoxyadenosine <=> ADP + dAMP (R02089, EC 2.7.1.76). Catalysed by deoxyadenosine/deoxycytidine kinase: GFC30_183.
* Deoxyadenosine <=> Adenine. Deoxyadenosine + Orthophosphate <=> Adenine + 2-Deoxy-D-ribose 1-phosphate (R02557, EC 2.4.2.1). Catalysed by purine-nucleoside phosphorylase: GFC30_2510; purine-nucleoside phosphorylase: deoD.

[Modules complete in this genome]
* Adenine ribonucleotide biosynthesis, IMP => ADP,ATP (M00049)
* Guanine ribonucleotide biosynthesis, IMP => GDP,GTP (M00050)
* Pyrimidine ribonucleotide biosynthesis, UMP => UDP/UTP,CDP/CTP (M00052)
* Deoxyribonucleotide biosynthesis, ADP/GDP/CDP/UDP => dATP/dGTP/dCTP/dUTP (M00053)
